Citrate cycle (TCA cycle) in Gluconobacter oxydans H24
Subsystem of KBase model GCF_000311765.1, a genome-scale metabolic model of Gluconobacter oxydans H24. It holds 9 reactions and 7 genes.
The model file names no subsystems; reactions are grouped by the subsystem or pathway that their identifiers have in BiGG, VMH, KEGG or MetaCyc, so a group may be only a fragment of its pathway.

1. succinyl-CoA:enzyme N6-(dihydrolipoyl)lysine S-succinyltransferase, EC 2.3.1.61
   Succinyl-CoA + Dihydrolipoamide <=> CoA + S-Succinyldihydrolipoamide  (cytosol)
   Genes: B932_RS04950

2. 3-Carboxy-1-hydroxypropyl-ThPP:lipoamde, EC 1.2.4.2
   Lipoamide + 3-Carboxy-1-hydroxypropyl-ThPP <=> TPP + S-Succinyldihydrolipoamide  (cytosol)
   Genes: B932_RS06030

3. 2-Oxoglutarate:Thiamin diphosphate 2-oxidoreductase(decarboxylating, EC 1.2.4.2
   2-Oxoglutarate + TPP + H+ => CO2 + 3-Carboxy-1-hydroxypropyl-ThPP  (cytosol)
   Genes: B932_RS06030

4. (S)-malate hydro-lyase (fumarate-forming), EC 4.2.1.2
   L-Malate <=> H2O + Fumarate  (cytosol)
   Genes: B932_RS01860 and B932_RS17290

5. Isocitrate:NADP+ oxidoreductase (decarboxylating), EC 1.1.1.42
   NADP + Isocitrate <=> NADPH + H+ + Oxalosuccinate  (cytosol)
   Genes: B932_RS07310

6. oxalosuccinate carboxy-lyase (2-oxoglutarate-forming), EC 1.1.1.42, 4.1.1.-
   H+ + Oxalosuccinate => CO2 + 2-Oxoglutarate  (cytosol)
   Genes: B932_RS07310

7. isocitrate hydro-lyase (cis-aconitate-forming), EC 4.2.1.3
   Isocitrate <=> H2O + cis-Aconitate  (cytosol)
   Genes: B932_RS07305

8. citrate hydro-lyase (cis-aconitate-forming), EC 4.2.1.3, 4.2.1.4
   Citrate <=> H2O + cis-Aconitate  (cytosol)
   Genes: B932_RS07305

9. acetyl-CoA:oxaloacetate C-acetyltransferase (thioester-hydrolysing), EC 2.3.3.1, 2.3.3.16, 2.3.3.3
   H2O + Acetyl-CoA + Oxaloacetate => CoA + H+ + Citrate  (cytosol)
   Genes: B932_RS16495

Genes: B932_RS07310, B932_RS06030, B932_RS04950, B932_RS01860, B932_RS17290, B932_RS07305, B932_RS16495